One subsystem of mcadre_results (LewisLabUCSD/iCHO3K), a genome-scale metabolic model of Homo sapiens: 5 reactions and 5 genes.

reaction | equation | compartment | EC | gene rule | PMID
Carboxylesterase (cocaine) (er) | cocaine + H2O => Benzoate + ecgonine methyl ester + H+ | endoplasmic reticulum | 3.1.1.84 | CES2 | -
ecgonine methyl esterase (ER) | ecgonine methyl ester + H2O => ecgonine + H+ + Methanol | endoplasmic reticulum | 3.1.1.- | AADAC | -
Ecgonine isomerase (ER) | ecgonine <=> pseudoecgonine | endoplasmic reticulum | 5.1.-.- | - | -
Pseudoecgonine CoA transferase (ER) | ATP + CoA + H+ + pseudoecgonine => AMP + Pseudoecgonyl-CoA + Diphosphate | endoplasmic reticulum | - | - | -
N-Methylputrescine:oxygen oxidoreductase (deaminating) | N-Methylputrescine + O2 => 1-Methylpyrrolinium + Hydrogen peroxide + Ammonium | cytosol | 1.4.3.21, 1.4.3.6 | (AOC1) or (AOC2) or (AOC3) or (AOC2) | -

Subsystem: Alkaloid biosynthesis II